One subsystem of Arnold2014_WT_Cntl_Loopless_tpt1 (HAHerrmann/FluxSamplingCol0Fum2), a genome-scale metabolic model of Arabidopsis thaliana: 5 reactions and 15 genes.

- Glucose 6-phosphate + Nicotinamide adenine dinucleotide phosphate → H+, proton + Nicotinamide adenine dinucleotide phosphate - reduced + Glucono-delta-lactone-6-phosphate in the chloroplast. G6P dehydrogenase (EC 1.1.1.49), encoded by G6PD2 or G6PD3 or G6PD5 or G6PD1 or G6PD4. Closed in the default model.
- H2O, water + Glucono-delta-lactone-6-phosphate → 6-Phospho-D-gluconate + H+, proton in the chloroplast. 6-Phosphogluconolactonase (EC 3.1.1.31), encoded by PGL1 or PGL2 or PGL5 or PGL4 or EMB2024. Closed in the default model.
- 6-Phospho-D-gluconate + Nicotinamide adenine dinucleotide → Nicotinamide adenine dinucleotide - reduced + Ribulose 5-phosphate + CO2, carbon dioxide in the chloroplast. 6PG dehydrogenase (EC 1.1.1.44), encoded by AT3G02360 or AT1G64190 or AT5G41670. Closed in the default model.
- 6-Phospho-D-gluconate + Nicotinamide adenine dinucleotide phosphate → CO2, carbon dioxide + Nicotinamide adenine dinucleotide phosphate - reduced + Ribulose 5-phosphate in the chloroplast. 6PG dehydrogenase (EC 1.1.1.44), encoded by AT3G02360 or AT1G64190 or AT5G41670. Closed in the default model.
- Glyceraldehyde 3-phosphate + Sedoheptulose 7-phosphate → Fructose 6-phosphate + Erythrose 4-phosphate in the chloroplast. Transaldolase (EC 2.2.1.2), encoded by TRA2 or AT1G12230. Closed in the default model.

Subsystem: pentose phosphate pathway